Alanine and Aspartate Metabolism in Pseudomonas aeruginosa PAO1
Subsystem of reference_database_900 (csiro/PLUM), a genome-scale metabolic model of Pseudomonas aeruginosa PAO1. It holds 4 reactions and 3 genes.
The model file names no subsystems; reactions are grouped by the subsystem or pathway that their identifiers have in BiGG, VMH, KEGG or MetaCyc, so a group may be only a fragment of its pathway.

1. D-alanine-D-alanine ligase (reversible)
   2 D-Alanine + ATP <-> D-Alanyl-D-alanine + ADP + H+ + Phosphate  (cytosol)
   Genes: ddlA and ddlB

2. L-alanine transaminase, EC 2.6.1.2
   2-Oxoglutarate + L-Alanine <-> Pyruvate + L-Glutamate  (cytosol)
   Genes: PA2828

3. Aspartate transaminase, EC 2.6.1.1
   2-Oxoglutarate + L-Aspartate -> L-Glutamate + Oxaloacetate  (cytosol)
   Rhea http://identifiers.org/rhea/21824, http://identifiers.org/rhea/21825

4. Aspartate N-acetyltransferase, mitochondrial, EC 2.3.1.17
   L-Aspartate + Acetyl-CoA -> N-Acetyl-L-aspartate + CoA + H+  (mitochondrion)
   Rhea http://identifiers.org/rhea/14165, http://identifiers.org/rhea/14166

Genes: ddlA, ddlB, PA2828